One subsystem of E_coli_E2348_69 (behzadk/ParaGEM), a genome-scale metabolic model of an organism or community that the file does not name: 272 reactions and 17 genes (part 1 of 2).
The model file names no subsystems; reactions are grouped by the subsystem or pathway that their identifiers have in BiGG, VMH, KEGG or MetaCyc, so a group may be only a fragment of its pathway.

reaction | equation | compartment | EC | gene rule | PMID
(R)-Propane-1,2-diol transport via diffusion (extracellular to periplasm) | (R)-Propane-1,2-diol [extracellular space] <=> (R)-Propane-1,2-diol [periplasm] | several | - | CAS07782_1 or CAS08470_1 or CAS09086_1 or CAS09625_1 | -
(S)-Propane-1,2-diol transport via diffusion (extracellular to periplasm) | (S)-Propane-1,2-diol [extracellular space] <=> (S)-Propane-1,2-diol [periplasm] | several | - | CAS07782_1 or CAS08470_1 or CAS09086_1 or CAS09625_1 | -
23cAMP transport via diffusion (extracellular to periplasm) | 2',3'-Cyclic AMP [extracellular space] <=> 2',3'-Cyclic AMP [periplasm] | several | - | CAS07782_1 or CAS08470_1 or CAS09086_1 or CAS09625_1 | -
23cCMP transport via diffusion (extracellular to periplasm) | 2',3'-Cyclic CMP [extracellular space] <=> 2',3'-Cyclic CMP [periplasm] | several | - | CAS07782_1 or CAS08470_1 or CAS09086_1 or CAS09625_1 | -
23cGMP transport via diffusion (extracellular to periplasm) | 2',3'-Cyclic GMP [extracellular space] <=> 2',3'-Cyclic GMP [periplasm] | several | - | CAS07782_1 or CAS08470_1 or CAS09086_1 or CAS09625_1 | -
23cUMP transport via diffusion (extracellular to periplasm) | 2',3'-Cyclic UMP [extracellular space] <=> 2',3'-Cyclic UMP [periplasm] | several | - | CAS07782_1 or CAS08470_1 or CAS09086_1 or CAS09625_1 | -
2,3-diaminopropionate transport via diffusion | 2,3-diaminopropionate [extracellular space] <=> 2,3-diaminopropionate [periplasm] | several | - | CAS07782_1 or CAS08470_1 or CAS09086_1 or CAS09625_1 | -
Meso-2,6-Diaminoheptanedioate transport via diffusion (extracellular to periplasm) | Meso-2,6-Diaminoheptanedioate [extracellular space] <=> Meso-2,6-Diaminoheptanedioate [periplasm] | several | - | CAS07782_1 or CAS08470_1 or CAS09086_1 or CAS09625_1 | -
D Glycerate 2 phosphate transport via diffusion extracellular to periplasm | D-Glycerate 2-phosphate [extracellular space] <=> D-Glycerate 2-phosphate [periplasm] | several | - | CAS07782_1 or CAS07878_1 or CAS08831_1 or CAS09086_1 or CAS09625_1 | -
Dihydroxyphenylacetaldehyde transport via diffusion (extracellular to periplasm) | 3,4-Dihydroxyphenylacetaldehyde [extracellular space] <=> 3,4-Dihydroxyphenylacetaldehyde [periplasm] | several | - | CAS07782_1 or CAS08470_1 or CAS09086_1 or CAS09625_1 | -
3AMP transport via diffusion (extracellular to periplasm) | 3'-AMP [extracellular space] <=> 3'-AMP [periplasm] | several | - | CAS07782_1 or CAS08470_1 or CAS09086_1 or CAS09625_1 | -
3CMP transport via diffusion (extracellular to periplasm) | 3'-cmp [extracellular space] <=> 3'-cmp [periplasm] | several | - | CAS07782_1 or CAS08470_1 or CAS09086_1 or CAS09625_1 | -
3GMP transport via diffusion (extracellular to periplasm) | 3'-GMP [extracellular space] <=> 3'-GMP [periplasm] | several | - | CAS07782_1 or CAS08470_1 or CAS09086_1 or CAS09625_1 | -
3 hydroxyphenylacetic acid transport via diffusion extracellular to periplasm | 3 Hydroxyphenylacetic acid [extracellular space] <=> 3 Hydroxyphenylacetic acid [periplasm] | several | - | CAS07782_1 or CAS07878_1 or CAS08470_1 or CAS08831_1 or CAS09086_1 or CAS09258_1 or CAS09625_1 | -
3-hydroxypropionate transport via diffusion (extracellular to periplasm) | 3-Hydroxypropanoate [extracellular space] <=> 3-Hydroxypropanoate [periplasm] | several | - | CAS07782_1 or CAS08470_1 or CAS09086_1 or CAS09625_1 | -
LalaDgluMdap (tripeptide) transport via diffusion (extracellular to periplasm) | L-alanine-D-glutamate-meso-2,6-diaminoheptanedioate [extracellular space] <=> L-alanine-D-glutamate-meso-2,6-diaminoheptanedioate [periplasm] | several | - | CAS07782_1 or CAS08470_1 or CAS09086_1 or CAS09625_1 | -
3 Phospho D glycerate transport via diffusion extracellular to periplasm | 3-Phospho-D-glycerate [extracellular space] <=> 3-Phospho-D-glycerate [periplasm] | several | - | CAS07782_1 or CAS07878_1 or CAS08831_1 or CAS09086_1 or CAS09625_1 | -
3UMP transport via diffusion (extracellular to periplasm) | 3'-UMP [extracellular space] <=> 3'-UMP [periplasm] | several | - | CAS07782_1 or CAS08470_1 or CAS09086_1 or CAS09625_1 | -
4-hydroxyphenylacetaldehyde transport via diffusion (extracellular to periplasm) | 4-Hydroxyphenylacetaldehyde [extracellular space] <=> 4-Hydroxyphenylacetaldehyde [periplasm] | several | - | CAS07782_1 or CAS08470_1 or CAS09086_1 or CAS09625_1 | -
LalaDgluMdapDala (pentapeptide) transport via diffusion (extracellular to periplasm) | L-alanine-D-glutamate-meso-2,6-diaminoheptanedioate-D-alanine [extracellular space] <=> L-alanine-D-glutamate-meso-2,6-diaminoheptanedioate-D-alanine [periplasm] | several | - | CAS07782_1 or CAS08470_1 or CAS09086_1 or CAS09625_1 | -
5-Dehydro-D-gluconate transport via diffusion (extracellular to periplasm) | 5-Dehydro-D-gluconate [extracellular space] <=> 5-Dehydro-D-gluconate [periplasm] | several | - | CAS07782_1 or CAS08470_1 or CAS09086_1 or CAS09625_1 | -
5-Methylthio-D-ribose transport via proton diffusion (extracellular to periplasm) | 5-Methylthio-D-ribose [extracellular space] <=> 5-Methylthio-D-ribose [periplasm] | several | - | CAS07782_1 or CAS08470_1 or CAS09086_1 or CAS09625_1 | -
4-aminobutyrate transport via diffusion (extracellular to periplasm) | 4-Aminobutanoate [extracellular space] <=> 4-Aminobutanoate [periplasm] | several | - | CAS07782_1 or CAS08470_1 or CAS09086_1 or CAS09625_1 | -
Acetoacetate transport via diffusion (extracellular to periplasm) | Acetoacetate [extracellular space] <=> Acetoacetate [periplasm] | several | - | CAS07782_1 or CAS08470_1 or CAS09086_1 or CAS09625_1 | -
Acetaldehyde transport via diffusion (extracellular to periplasm) | Acetaldehyde [extracellular space] <=> Acetaldehyde [periplasm] | several | - | CAS07782_1 or CAS08470_1 or CAS09086_1 or CAS09625_1 | -
N-acetyl-D-galactosamine 1-phosphate transport via diffusion (extracellular to periplasm) | N-Acetyl-D-galactosamine 1-phosphate [extracellular space] <=> N-Acetyl-D-galactosamine 1-phosphate [periplasm] | several | - | CAS07782_1 or CAS08470_1 or CAS09086_1 or CAS09625_1 | -
N-acetyl-D-galactosamine transport via diffusion (extracellular to periplasm) | N-Acetyl-D-galactosamine [extracellular space] <=> N-Acetyl-D-galactosamine [periplasm] | several | - | CAS07782_1 or CAS08470_1 or CAS09086_1 or CAS09625_1 | -
N-acetyl-D-glucosamine 1-phosphate transport via diffusion (extracellular to periplasm) | N-Acetyl-D-glucosamine 1-phosphate [extracellular space] <=> N-Acetyl-D-glucosamine 1-phosphate [periplasm] | several | - | CAS07782_1 or CAS08470_1 or CAS09086_1 or CAS09625_1 | -
N-Acetyl-D-glucosamine transport via diffusion (extracellular to periplasm) | N-Acetyl-D-glucosamine [extracellular space] <=> N-Acetyl-D-glucosamine [periplasm] | several | - | CAS07782_1 or CAS08470_1 or CAS09086_1 or CAS09625_1 | -
N-acetyl-D-mannosamine transport via diffusion (extracellular to periplasm) | N-Acetyl-D-mannosamine [extracellular space] <=> N-Acetyl-D-mannosamine [periplasm] | several | - | CAS07782_1 or CAS08470_1 or CAS09086_1 or CAS09625_1 | -
N-acetylmuramate transport via diffusion (extracellular to periplasm) | N-Acetylmuramate [extracellular space] => N-Acetylmuramate [periplasm] | several | - | CAS07782_1 or CAS08470_1 or CAS09086_1 or CAS09625_1 | -
Cisaconitat transport via diffusion extracellular to periplasm | Cis-Aconitate [extracellular space] <=> Cis-Aconitate [periplasm] | several | - | CAS07782_1 or CAS07878_1 or CAS08831_1 or CAS09086_1 or CAS09625_1 | -
O-Acetyl-L-serine transport via diffusion (extracellular to periplasm) | O-Acetyl-L-serine [extracellular space] <=> O-Acetyl-L-serine [periplasm] | several | - | CAS07782_1 or CAS08470_1 or CAS09086_1 or CAS09625_1 | -
Acetate transport via diffusion (extracellular to periplasm) | Acetate [extracellular space] <=> Acetate [periplasm] | several | - | CAS07782_1 or CAS08470_1 or CAS09086_1 or CAS09625_1 or CAS10427_1 or CAS11352_1 | -
Adenine transport via diffusion (extracellular to periplasm) | Adenine [extracellular space] <=> Adenine [periplasm] | several | - | CAS07782_1 or CAS08470_1 or CAS09086_1 or CAS09625_1 | -
Agmatine transport via diffusion (extracellular to periplasm) | Agmatine [extracellular space] <=> Agmatine [periplasm] | several | - | CAS07782_1 or CAS08470_1 or CAS09086_1 or CAS09625_1 | -
Alpha-ketoglutarate transport via diffusion (extracellular to periplasm) | 2-Oxoglutarate [extracellular space] <=> 2-Oxoglutarate [periplasm] | several | - | CAS07782_1 or CAS08470_1 or CAS09086_1 or CAS09625_1 | -
D-alanyl-D-alanine (DalaDala) transport via diffusion (extracellular to periplasm) | D-Alanyl-D-alanine [extracellular space] <=> D-Alanyl-D-alanine [periplasm] | several | - | CAS07782_1 or CAS08470_1 or CAS09086_1 or CAS09625_1 | -
L-alanine transport via diffusion (extracellular to periplasm) | L-Alanine [extracellular space] <=> L-Alanine [periplasm] | several | - | CAS07782_1 or CAS08470_1 or CAS09086_1 or CAS09625_1 | -
Allose transport via diffusion (extracellular to periplasm) | D-Allose [extracellular space] <=> D-Allose [periplasm] | several | - | CAS07782_1 or CAS08470_1 or CAS09086_1 or CAS09625_1 | -
Allantoin transport via diffusion (extracellular to periplasm) | Allantoin [extracellular space] <=> Allantoin [periplasm] | several | - | CAS07782_1 or CAS08470_1 or CAS09086_1 or CAS09625_1 | -
AMP transport via diffusion (extracellular to periplasm) | AMP [extracellular space] <=> AMP [periplasm] | several | - | CAS07782_1 or CAS08470_1 or CAS09086_1 or CAS09625_1 | -
GlcNAc-anhMurNAc transport via diffusion (extracellular to periplasm) | N-Acetyl-D-glucosamine(anhydrous)N-Acetylmuramic acid [extracellular space] <=> N-Acetyl-D-glucosamine(anhydrous)N-Acetylmuramic acid [periplasm] | several | - | CAS07782_1 or CAS08470_1 or CAS09086_1 or CAS09625_1 | -
L-arabinose transport via diffusion (extracellular to periplasm) | L-Arabinose [extracellular space] <=> L-Arabinose [periplasm] | several | - | CAS07782_1 or CAS08470_1 or CAS09086_1 or CAS09625_1 | -
Arbutin transport via diffusion (extracellular to periplasm) | Arbutin [extracellular space] => Arbutin [periplasm] | several | - | CAS07782_1 or CAS08470_1 or CAS09086_1 or CAS09625_1 | -
L-arginine transport via diffusion (extracellular to periplasm) | L-Arginine [extracellular space] <=> L-Arginine [periplasm] | several | - | CAS07782_1 or CAS08470_1 or CAS09086_1 or CAS09625_1 | -
L-ascorbate transport via diffusion (extracellular to periplasm) | L-Ascorbate [extracellular space] <=> L-Ascorbate [periplasm] | several | - | CAS07782_1 or CAS08470_1 or CAS09086_1 or CAS09625_1 | -
L-asparagine transport via diffusion (extracellular to periplasm) | L-Asparagine [extracellular space] <=> L-Asparagine [periplasm] | several | - | CAS07782_1 or CAS08470_1 or CAS09086_1 or CAS09625_1 | -
Arsenite transport via diffusion (extracellular to periplasm) | Arsenite [extracellular space] <=> Arsenite [periplasm] | several | - | CAS07782_1 or CAS08470_1 or CAS09086_1 or CAS09625_1 | -
L-aspartate transport via diffusion (extracellular to periplasm) | L-Aspartate [extracellular space] <=> L-Aspartate [periplasm] | several | - | CAS07782_1 or CAS08470_1 or CAS09086_1 or CAS09625_1 | -
Beta-alanine transport via diffusion (extracellular to periplasm) | Beta-Alanine [extracellular space] <=> Beta-Alanine [periplasm] | several | - | CAS07782_1 or CAS08470_1 or CAS09086_1 or CAS09625_1 | -
Butanesulfonate transport via diffusion (extracellular to periplasm) | Butanesulfonate [extracellular space] <=> Butanesulfonate [periplasm] | several | - | CAS07782_1 or CAS08470_1 or CAS09086_1 or CAS09625_1 or CAS10427_1 or CAS11352_1 | -
Butyrate transport via diffusion (extracellular to periplasm) | Butyrate (n-C4:0) [extracellular space] <=> Butyrate (n-C4:0) [periplasm] | several | - | CAS07782_1 or CAS08470_1 or CAS09086_1 or CAS09625_1 or CAS10427_1 or CAS11352_1 | -
Calcium (Ca+2) transport via diffusion (extracellular to periplasm) | Calcium [extracellular space] <=> Calcium [periplasm] | several | 3.6.3.8 | CAS07782_1 or CAS08470_1 or CAS09086_1 or CAS09625_1 or CAS10427_1 or CAS11352_1 | -
Cadmium (Cd+2) transport via diffusion (extracellular to periplasm) | Cadmium [extracellular space] <=> Cadmium [periplasm] | several | - | CAS07782_1 or CAS08470_1 or CAS09086_1 or CAS09625_1 or CAS10427_1 or CAS11352_1 | -
L-Cysteinylglycine transport via diffusion (extracellular to periplasm) | Cys-Gly [extracellular space] <=> Cys-Gly [periplasm] | several | - | CAS07782_1 or CAS08470_1 or CAS09086_1 or CAS09625_1 | -
Choline transport via diffusion (extracellular to periplasm) | Choline [extracellular space] <=> Choline [periplasm] | several | - | CAS07782_1 or CAS08470_1 or CAS09086_1 or CAS09625_1 | -
Chitobiose transport via diffusion (extracellular to periplasm) | N,N'-diacetylchitobiose [extracellular space] <=> N,N'-diacetylchitobiose [periplasm] | several | - | CAS07782_1 or CAS08470_1 or CAS09086_1 or CAS09625_1 | -
Citrate transport via diffusion (extracellular to periplasm) | Citrate [extracellular space] <=> Citrate [periplasm] | several | - | CAS07782_1 or CAS08470_1 or CAS09086_1 or CAS09625_1 | -
Cellobiose transport transport via diffusion extracellular to periplasm | Cellobiose [extracellular space] <=> Cellobiose [periplasm] | several | - | CAS07782_1 or CAS07878_1 or CAS08470_1 or CAS08831_1 or CAS09086_1 or CAS09258_1 or CAS09625_1 | -
Cellobiose transport via permease | Cellobiose [periplasm] => Cellobiose [cytosol] | several | - | CAS11578_1 | -
Chloride (Cl-1) transport via diffusion (extracellular to periplasm) | Chloride [extracellular space] <=> Chloride [periplasm] | several | - | CAS07782_1 or CAS08470_1 or CAS09086_1 or CAS09625_1 or CAS10427_1 or CAS11352_1 | -
CMP transport via diffusion (extracellular to periplasm) | CMP [extracellular space] <=> CMP [periplasm] | several | - | CAS07782_1 or CAS08470_1 or CAS09086_1 or CAS09625_1 | -
Chloramphenicol transport via diffusion (extracellular to periplasm) | Chloramphenicol [extracellular space] <=> Chloramphenicol [periplasm] | several | - | CAS07782_1 or CAS08470_1 or CAS09086_1 or CAS09625_1 | -
CO2 transport via diffusion (extracellular to periplasm) | CO2 [extracellular space] <=> CO2 [periplasm] | several | - | CAS07782_1 or CAS08470_1 or CAS09086_1 or CAS09625_1 or CAS10427_1 or CAS11352_1 | -
Cobalt (Co+2) transport via diffusion (extracellular to periplasm) | Co2+ [extracellular space] <=> Co2+ [periplasm] | several | - | CAS07782_1 or CAS08470_1 or CAS09086_1 or CAS09625_1 or CAS10427_1 or CAS11352_1 | -
L-carnitine transport via diffusion (extracellular to periplasm) | L-Carnitine [extracellular space] <=> L-Carnitine [periplasm] | several | - | CAS07782_1 or CAS08470_1 or CAS09086_1 or CAS09625_1 | -
Cytosine transport via diffusion (extracellular to periplasm) | Cytosine [extracellular space] <=> Cytosine [periplasm] | several | - | CAS07782_1 or CAS08470_1 or CAS09086_1 or CAS09625_1 | -
Copper (Cu+2) transport via diffusion (extracellular to periplasm) | Cu2+ [extracellular space] <=> Cu2+ [periplasm] | several | - | CAS07782_1 or CAS08470_1 or CAS09086_1 or CAS09625_1 or CAS10427_1 or CAS11352_1 | -
Copper (Cu+1) transport via diffusion (extracellular to periplasm) | Cu+ [extracellular space] <=> Cu+ [periplasm] | several | - | CAS07782_1 or CAS08470_1 or CAS09086_1 or CAS09625_1 or CAS10427_1 or CAS11352_1 | -
Cyanide transport via diffusion (extracellular to periplasm) | Hydrogen cyanide [extracellular space] <=> Hydrogen cyanide [periplasm] | several | - | CAS07782_1 or CAS08470_1 or CAS09086_1 or CAS09625_1 | -
Cyanate transport via diffusion (extracellular to periplasm) | Cyanate [extracellular space] <=> Cyanate [periplasm] | several | - | CAS07782_1 or CAS08470_1 or CAS09086_1 or CAS09625_1 | -
D-cysteine transport via diffusion (extracellular to periplasm) | D-Cysteine [extracellular space] <=> D-Cysteine [periplasm] | several | - | CAS07782_1 or CAS08470_1 or CAS09086_1 or CAS09625_1 | -
L-cysteine transport via diffusion (extracellular to periplasm) | L-Cysteine [extracellular space] <=> L-Cysteine [periplasm] | several | - | CAS07782_1 or CAS08470_1 or CAS09086_1 or CAS09625_1 | -
Cytidine transport via diffusion (extracellular to periplasm) | Cytidine [extracellular space] <=> Cytidine [periplasm] | several | - | CAS07782_1 or CAS08470_1 or CAS09086_1 or CAS09625_1 | -
D-Alanine transport via diffusion (extracellular to periplasm) | D-Alanine [extracellular space] <=> D-Alanine [periplasm] | several | - | CAS07782_1 or CAS08470_1 or CAS09086_1 or CAS09625_1 | -
DAMP transport via diffusion (extracellular to periplasm) | DAMP [extracellular space] <=> DAMP [periplasm] | several | - | CAS07782_1 or CAS08470_1 or CAS09086_1 or CAS09625_1 | -
1,5-Diaminopentane transport via diffusion (extracellular to periplasm) | 1,5-Diaminopentane [extracellular space] <=> 1,5-Diaminopentane [periplasm] | several | - | CAS07782_1 or CAS08470_1 or CAS09086_1 or CAS09625_1 | -
D-arabinose transport via diffusion (extracellular to periplasm) | D Arabinose [extracellular space] <=> D Arabinose [periplasm] | several | - | CAS07782_1 or CAS07878_1 or CAS08470_1 or CAS08831_1 or CAS09086_1 or CAS09258_1 or CAS09625_1 | -
Decanoate transport via diffusion (extracellular to periplasm) | Decanoate (n-C10:0) [extracellular space] <=> Decanoate (n-C10:0) [periplasm] | several | - | CAS07782_1 or CAS08470_1 or CAS09086_1 or CAS09625_1 | -
DCMP transport via diffusion (extracellular to periplasm) | DCMP [extracellular space] <=> DCMP [periplasm] | several | - | CAS07782_1 or CAS08470_1 or CAS09086_1 or CAS09625_1 | -
2-dehydro-3-deoxy-D-gluconate transport via diffusion (extracellular to periplasm) | 2-Dehydro-3-deoxy-D-gluconate [extracellular space] <=> 2-Dehydro-3-deoxy-D-gluconate [periplasm] | several | - | CAS07782_1 or CAS08470_1 or CAS09086_1 or CAS09625_1 | -
DGMP transport via diffusion (extracellular to periplasm) | DGMP [extracellular space] <=> DGMP [periplasm] | several | - | CAS07782_1 or CAS08470_1 or CAS09086_1 or CAS09625_1 | -
Deoxyguanosine transport via diffusion (extracellular to periplasm) | Deoxyguanosine [extracellular space] <=> Deoxyguanosine [periplasm] | several | - | CAS07782_1 or CAS08470_1 or CAS09086_1 or CAS09625_1 | -
Dihydroxyacetone transport via diffusion (extracellular to periplasm) | Dihydroxyacetone [extracellular space] <=> Dihydroxyacetone [periplasm] | several | - | CAS07782_1 or CAS08470_1 or CAS09086_1 or CAS09625_1 | -
DIMP transport via diffusion (extracellular to periplasm) | DIMP [extracellular space] <=> DIMP [periplasm] | several | - | CAS07782_1 or CAS08470_1 or CAS09086_1 or CAS09625_1 | -
Deoxyinosine transport via diffusion (extracellular to periplasm) | Deoxyinosine [extracellular space] <=> Deoxyinosine [periplasm] | several | - | CAS07782_1 or CAS08470_1 or CAS09086_1 or CAS09625_1 | -
D-lactate transport via diffusion (extracellular to periplasm) | D-Lactate [extracellular space] <=> D-Lactate [periplasm] | several | - | CAS07782_1 or CAS08470_1 or CAS09086_1 or CAS09625_1 | -
Dimethyl sulfoxide transport via diffusion (extracellular to periplasm) | Dimethyl sulfoxide [extracellular space] <=> Dimethyl sulfoxide [periplasm] | several | - | CAS07782_1 or CAS08470_1 or CAS09086_1 or CAS09625_1 | -
Dimethyl sulfide transport via diffusion (extracellular to periplasm) | Dimethyl sulfide [extracellular space] <=> Dimethyl sulfide [periplasm] | several | - | CAS07782_1 or CAS08470_1 or CAS09086_1 or CAS09625_1 | -
Dopamine transport via diffusion (extracellular to periplasm) | Dopamine [extracellular space] <=> Dopamine [periplasm] | several | - | CAS07782_1 or CAS08470_1 or CAS09086_1 or CAS09625_1 | -
Doxorubicin transport via diffusion (extracellular to periplasm) | Doxorubicin [extracellular space] <=> Doxorubicin [periplasm] | several | - | CAS07782_1 or CAS08470_1 or CAS09086_1 or CAS09625_1 | -
Deoxyribose transport via diffusion extracellular to periplasm | Deoxyribose [extracellular space] <=> Deoxyribose [periplasm] | several | - | CAS07782_1 or CAS07878_1 or CAS08831_1 or CAS09086_1 or CAS09625_1 | -
D-serine transport via diffusion (extracellular to periplasm) | D-Serine [extracellular space] <=> D-Serine [periplasm] | several | - | CAS07782_1 or CAS08470_1 or CAS09086_1 or CAS09625_1 | -
DTMP transport via diffusion (extracellular to periplasm) | DTMP [extracellular space] <=> DTMP [periplasm] | several | - | CAS07782_1 or CAS08470_1 or CAS09086_1 or CAS09625_1 | -
DUMP transport via diffusion (extracellular to periplasm) | DUMP [extracellular space] <=> DUMP [periplasm] | several | - | CAS07782_1 or CAS08470_1 or CAS09086_1 or CAS09625_1 | -
Ethanolamine transport via diffusion (extracellular) | Ethanolamine [extracellular space] <=> Ethanolamine [periplasm] | several | - | CAS07782_1 or CAS08470_1 or CAS09086_1 or CAS09625_1 | -
Ethanesulfonate transport via diffusion (extracellular to periplasm) | Ethanesulfonate [extracellular space] <=> Ethanesulfonate [periplasm] | several | - | CAS07782_1 or CAS08470_1 or CAS09086_1 or CAS09625_1 or CAS10427_1 or CAS11352_1 | -
Ethanol transport via diffusion (extracellular to periplasm) | Ethanol [extracellular space] <=> Ethanol [periplasm] | several | - | CAS07782_1 or CAS08470_1 or CAS09086_1 or CAS09625_1 or CAS10427_1 or CAS11352_1 | -
Fructose 6-phosphate transport via diffusion (extracellular to periplasm) | D-Fructose 6-phosphate [extracellular space] <=> D-Fructose 6-phosphate [periplasm] | several | - | CAS07782_1 or CAS08470_1 or CAS09086_1 or CAS09625_1 | -
Formaldehyde transport via diffusion (extracellular to periplasm) | Formaldehyde [extracellular space] <=> Formaldehyde [periplasm] | several | - | CAS07782_1 or CAS08470_1 or CAS09086_1 or CAS09625_1 | -
Iron (II) transport via diffusion (extracellular to periplasm) | Fe2+ [extracellular space] <=> Fe2+ [periplasm] | several | - | CAS07782_1 or CAS08470_1 or CAS09086_1 or CAS09625_1 or CAS10427_1 or CAS11352_1 | -
Iron (III) transport via diffusion (extracellular to periplasm) | Fe3+ [extracellular space] <=> Fe3+ [periplasm] | several | - | CAS07782_1 or CAS08470_1 or CAS09086_1 or CAS09625_1 or CAS10427_1 or CAS11352_1 | -
Formamide transport via diffusion extracellular to periplasm | Formamide [extracellular space] <=> Formamide [periplasm] | several | - | CAS07782_1 or CAS07878_1 or CAS08831_1 or CAS09086_1 or CAS09625_1 | -
Formate transport via diffusion (extracellular to periplasm) | Formate [extracellular space] <=> Formate [periplasm] | several | - | CAS07782_1 or CAS08470_1 or CAS09086_1 or CAS09625_1 or CAS10427_1 or CAS11352_1 | -
D-fructose transport via diffusion (extracellular to periplasm) | D-Fructose [extracellular space] <=> D-Fructose [periplasm] | several | - | CAS07782_1 or CAS08470_1 or CAS09086_1 or CAS09625_1 | -
D-fructuronate transport via diffusion (extracellular) | D-Fructuronate [extracellular space] <=> D-Fructuronate [periplasm] | several | - | CAS07782_1 or CAS08470_1 or CAS09086_1 or CAS09625_1 | -
L-fucose transport via diffusion (extracellular to periplasm) | L-Fucose [extracellular space] <=> L-Fucose [periplasm] | several | - | CAS07782_1 or CAS08470_1 or CAS09086_1 or CAS09625_1 | -
Fumarate transport via diffusion (extracellular to periplasm) | Fumarate [extracellular space] <=> Fumarate [periplasm] | several | - | CAS07782_1 or CAS08470_1 or CAS09086_1 or CAS09625_1 | -
Fusidic acid transport via diffusion (extracellular to periplasm) | Fusidic acid [extracellular space] <=> Fusidic acid [periplasm] | several | - | CAS07782_1 or CAS08470_1 or CAS09086_1 or CAS09625_1 | -
D-glucose 1-phosphate transport via diffusion | D-Glucose 1-phosphate [extracellular space] <=> D-Glucose 1-phosphate [periplasm] | several | - | CAS07782_1 or CAS08470_1 or CAS09086_1 or CAS09625_1 | -
Glycero-3-phosphocholine transport via diffusion (extracellular to periplasm) | Sn-Glycero-3-phosphocholine [extracellular space] <=> Sn-Glycero-3-phosphocholine [periplasm] | several | - | CAS07782_1 or CAS08470_1 or CAS09086_1 or CAS09625_1 | -
Glycero-3-phosphoethanolamine transport via diffusion (extracellular to periplasm) | Sn-Glycero-3-phosphoethanolamine [extracellular space] <=> Sn-Glycero-3-phosphoethanolamine [periplasm] | several | - | CAS07782_1 or CAS08470_1 or CAS09086_1 or CAS09625_1 | -
Glycerophoglycerol transport via diffusion (extracellular to periplasm) | Glycerophosphoglycerol [extracellular space] <=> Glycerophosphoglycerol [periplasm] | several | - | CAS07782_1 or CAS08470_1 or CAS09086_1 or CAS09625_1 | -
Glycero-3-phospho-1-inositol transport via diffusion (extracellular to periplasm) | Sn-Glycero-3-phospho-1-inositol [extracellular space] <=> Sn-Glycero-3-phospho-1-inositol [periplasm] | several | - | CAS07782_1 or CAS08470_1 or CAS09086_1 or CAS09625_1 | -
Glycerophosphserine transport via diffusion (extracellular to periplasm) | Glycerophosphoserine [extracellular space] <=> Glycerophosphoserine [periplasm] | several | - | CAS07782_1 or CAS08470_1 or CAS09086_1 or CAS09625_1 | -
Glucose 6-phosphate transport via diffusion (extracellular to periplasm) | D-Glucose 6-phosphate [extracellular space] <=> D-Glucose 6-phosphate [periplasm] | several | - | CAS07782_1 or CAS08470_1 or CAS09086_1 or CAS09625_1 | -
D-galactose 1-phosphate transport via diffusion (extracellular to periplasm) | Alpha-D-Galactose 1-phosphate [extracellular space] <=> Alpha-D-Galactose 1-phosphate [periplasm] | several | - | CAS07782_1 or CAS08470_1 or CAS09086_1 or CAS09625_1 | -
Beta D-galactose transport via diffusion (extracellular to periplasm) | Beta D-Galactose [extracellular space] <=> Beta D-Galactose [periplasm] | several | - | CAS07782_1 or CAS08470_1 or CAS09086_1 or CAS09625_1 | -
L-galactonate transport via diffusion (extracellular to periplasm) | L-Galactonate [extracellular space] <=> L-Galactonate [periplasm] | several | - | CAS07782_1 or CAS08470_1 or CAS09086_1 or CAS09625_1 | -
D-galactonate transport via diffusion (extracellular to periplasm) | D-Galactonate [extracellular space] <=> D-Galactonate [periplasm] | several | - | CAS07782_1 or CAS08470_1 or CAS09086_1 or CAS09625_1 | -
D-galactarte transport via diffusion (extracellular to periplasm) | D-Galactarate [extracellular space] <=> D-Galactarate [periplasm] | several | - | CAS07782_1 or CAS08470_1 or CAS09086_1 or CAS09625_1 | -
D-galactose transport via diffusion (extracellular to periplasm) | D-Galactose [extracellular space] <=> D-Galactose [periplasm] | several | - | CAS07782_1 or CAS08470_1 or CAS09086_1 or CAS09625_1 | -
Galactitol transport via diffusion (extracellular to periplasm) | Galactitol [extracellular space] <=> Galactitol [periplasm] | several | - | CAS07782_1 or CAS08470_1 or CAS09086_1 or CAS09625_1 | -
D-galacturonate transport via diffusion (extracellular to periplasm) | D-Galacturonate [extracellular space] <=> D-Galacturonate [periplasm] | several | - | CAS07782_1 or CAS08470_1 or CAS09086_1 or CAS09625_1 or CAS10427_1 or CAS11352_1 | -
D-glucosamine 6-phosphate transport via diffusion (extracellular to periplasm) | D-Glucosamine 6-phosphate [extracellular space] <=> D-Glucosamine 6-phosphate [periplasm] | several | - | CAS07782_1 or CAS08470_1 or CAS09086_1 or CAS09625_1 | -
D-glucosamine transport via diffusion (extracellular to periplasm) | D-Glucosamine [extracellular space] <=> D-Glucosamine [periplasm] | several | - | CAS07782_1 or CAS08470_1 or CAS09086_1 or CAS09625_1 | -
Gamma-butyrobetaine transport via diffusion (extracellular to periplasm) | Gamma-butyrobetaine [extracellular space] <=> Gamma-butyrobetaine [periplasm] | several | - | CAS07782_1 or CAS08470_1 or CAS09086_1 or CAS09625_1 | -
GDP transport via diffusion (extracellular to periplasm) | GDP [extracellular space] <=> GDP [periplasm] | several | - | CAS07782_1 or CAS08470_1 or CAS09086_1 or CAS09625_1 | -
D-gluconate transport via diffusion (extracellular to periplasm) | D-Gluconate [extracellular space] <=> D-Gluconate [periplasm] | several | - | CAS07782_1 or CAS08470_1 or CAS09086_1 or CAS09625_1 | -
D-glucarate transport via diffusion (extracellular to periplasm) | D-Glucarate [extracellular space] <=> D-Glucarate [periplasm] | several | - | CAS07782_1 or CAS08470_1 or CAS09086_1 or CAS09625_1 | -
Glucose transport via diffusion (extracellular to periplasm) | D-Glucose [extracellular space] <=> D-Glucose [periplasm] | several | - | CAS07782_1 or CAS08470_1 or CAS09086_1 or CAS09625_1 or CAS11899_1 | -
D-glucuronate 1-phosphate transport via diffusion (extracellular to periplasm) | D-Glucuronate 1-phosphate [extracellular space] <=> D-Glucuronate 1-phosphate [periplasm] | several | - | CAS07782_1 or CAS08470_1 or CAS09086_1 or CAS09625_1 | -
D-glucuronat transport via diffusion (extracellular to periplasm) | D-Glucuronate [extracellular space] <=> D-Glucuronate [periplasm] | several | - | CAS07782_1 or CAS08470_1 or CAS09086_1 or CAS09625_1 or CAS10427_1 or CAS11352_1 | -

Subsystem: Transport, Outer Membrane Porin